Cardiolipin Biosynthesis CL(10:0/i-13:0/i-14:0/i-22:0) (SMP0603635)

Organism: Rattus norvegicus
Category: Metabolite Pathway / Metabolic
Propagated by homology from SMP0180912

Description:
Cardiolipin (CL) is an important component of the inner mitochondrial membrane where it constitutes about 20% of the total lipid composition. It is essential for the optimal function of numerous enzymes that are involved in mitochondrial energy metabolism (Wikipedia). Cardiolipin biosynthesis occurs mainly in the mitochondria, but there also exists an alternative synthesis route for CDP-diacylglycerol that takes place in the endoplasmic reticulum. This second route may supplement this pathway. All membrane-localized enzymes are coloured dark green in the image. First, dihydroxyacetone phosphate (or glycerone phosphate) from glycolysis is used by the cytosolic enzyme glycerol-3-phosphate dehydrogenase [NAD(+)] to synthesize sn-glycerol 3-phosphate. Second, the mitochondrial outer membrane enzyme glycerol-3-phosphate acyltransferase esterifies an acyl-group to the sn-1 position of sn-glycerol 3-phosphate to form 1-acyl-sn-glycerol 3-phosphate (lysophosphatidic acid or LPA). Third, the enzyme 1-acyl-sn-glycerol-3-phosphate acyltransferase converts LPA into phosphatidic acid (PA or 1,2-diacyl-sn-glycerol 3-phosphate) by esterifying an acyl-group to the sn-2 position of the glycerol backbone. PA is then transferred to the inner mitochondrial membrane to continue cardiolipin synthesis. Fourth, magnesium-dependent phosphatidate cytidylyltransferase catalyzes the conversion of PA into CDP-diacylglycerol. Fifth, CDP-diacylglycerol--glycerol-3-phosphate 3-phosphatidyltransferase synthesizes phosphatidylglycerophosphate (PGP). Sixth, phosphatidylglycerophosphatase and protein-tyrosine phosphatase dephosphorylates PGP to form phosphatidylglycerol (PG). Last, cardiolipin synthase catalyzes the synthesis of cardiolipin by transferring a phosphatidyl group from a second CDP-diacylglycerol to PG. It requires a divalent metal cation cofactor.

References:
PMID 15057822, PMID 22673903, PMID 15489334, PMID 15632090